One subsystem of 1249654.3 (emmamglass/Bacterial_Pathogens_GENRE_Database), a genome-scale metabolic model of Ehrlichia chaffeensis str. Osceola: 10 reactions and 4 genes.
The model file names no subsystems; reactions are grouped by the subsystem or pathway that their identifiers have in BiGG, VMH, KEGG or MetaCyc, so a group may be only a fragment of its pathway.
The model names genes by KEGG entries, such as dex:HWD60_13890. These are probably homologs, not this organism's own genes.

1. (S)-3-Hydroxyisobutyryl-CoA hydro-lyase, EC 4.2.1.17
   Methacrylyl-CoA + H2O ⇌ (S)-3-Hydroxyisobutyryl-CoA  (cytosol)
   Genes: dex:HWD60_13890

2. Enoyl-Coa Hydratase, 3-Hydroxyisovaleryl-Coa Forming, EC 4.2.1.17
   Dimethylacryloyl-CoA + H2O ⇌ 3-Hydroxyisovaleryl-CoA  (cytosol)
   Genes: dex:HWD60_13890

3. Unsaturated Acyl-Coa Hydratase, EC 4.2.1.17
   2-methyl-3-hydroxy-butyryl-CoA ⇌ Tiglyl-CoA + H2O  (cytosol)
   Genes: dex:HWD60_13890

4. Propionyl-Coa Carboxylase, EC 6.4.1.3
   Propionyl-CoA + ATP + H2CO3 → D-methylmalonyl-CoA + ADP + Phosphate + H+  (cytosol)
   Genes: echa:ECHHL_0422 or ech:ECH_0599

5. 3-methyl-2-oxobutanoate dehydrogenase, 4-Methyl-2-oxopentanoate transforming, EC 1.2.4.4
   4MOP + TPP + H+ ⇌ 3-Methyl-1-hydroxybutyl-TPP + CO2  (cytosol)
   Genes: phm:PSMK_10410

6. rxn07433, EC 1.2.4.4
   Lipoamide + 3-Methyl-1-hydroxybutyl-TPP ⇌ S-(3-Methylbutanoyl)-dihydrolipoamide-E + TPP + H+  (cytosol)
   Genes: phm:PSMK_10410

7. rxn07435, EC 1.2.4.4
   2-Methyl-1-hydroxybutyl-TPP + Lipoamide ⇌ S-(2-Methylbutanoyl)-dihydrolipoamide-E + TPP + H+  (cytosol)
   Genes: phm:PSMK_10410

8. 3-methyl-2-oxobutanoate dehydrogenase, 3-Methyl-2-oxopentanoate transforming, EC 1.2.4.4
   3MOP + TPP + H+ ⇌ CO2 + 2-Methyl-1-hydroxybutyl-TPP  (cytosol)
   Genes: phm:PSMK_10410

9. 3-methyl-2-oxobutanoate dehydrogenase, 2-Methyl-1-hydroxypropyl-ThPP transforming, EC 1.2.4.4
   2-Methyl-1-hydroxypropyl-TPP + Lipoamide ⇌ TPP + S-(2-Methylpropionyl)-dihydrolipoamide  (cytosol)
   Genes: phm:PSMK_10410

10. 3-methyl-2-oxobutanoate dehydrogenase, EC 1.2.4.4
   TPP + H+ + 3-Methyl-2-oxobutanoate ⇌ CO2 + 2-Methyl-1-hydroxypropyl-TPP  (cytosol)
   Genes: phm:PSMK_10410

Subsystem: Valine, leucine and isoleucine degradation